One subsystem of 38347.3 (emmamglass/PATHGENN), a genome-scale metabolic model of Leptospira interrogans serovar Hardjo-prajitno: 21 reactions and 26 genes.
The model file names no subsystems; reactions are grouped by the subsystem or pathway that their identifiers have in BiGG, VMH, KEGG or MetaCyc, so a group may be only a fragment of its pathway.
Gene identifiers with a prefix, such as fbt:D770_25305, appear to be sequence matches in KEGG and can belong to other species.

reaction | equation | compartment | EC | gene rule | PMID
4-Guanidinobutanamide amidohydrolase | 4-Guanidinobutanamide + H2O => 4-Guanidinobutanoate + NH3 | cytosol | 3.5.1.4 | fbt:D770_25305 or lagg:B0E33_10030 or lil:LA_1333 | -
2-N-acetyl-L-ornithine:2-oxoglutarate 5-aminotransferase | N-Acetylornithine + 2-Oxoglutarate <=> 2-Acetamido-5-oxopentanoate + L-Glutamate | cytosol | 2.6.1.11 | lil:LA_2153 | -
Amino-Acid N-Acetyltransferase | Acetyl-CoA + L-Glutamate => N-Acetyl-L-glutamate + CoA + H+ | cytosol | 2.3.1.1 | cga:Celgi_2410 or hco:LOKO_00535 or lic:LIC_13271 | -
ACETYLGLUTKIN-RXN | ATP + N-Acetyl-L-glutamate <=> n-acetylglutamyl-phosphate + ADP | cytosol | 2.7.2.8 | lil:LB_114 or lic:LIC_11308 | -
N-Acetyl-G-Glutamyl-Phosphate Reductase, Irreversible, Mitochondrial | NADPH + H+ + n-acetylglutamyl-phosphate <=> NADP + Phosphate + 2-Acetamido-5-oxopentanoate | cytosol | 1.2.1.38 | lil:LA_2178 | -
2-N-acetyl-L-ornithine:L-glutamate N-acetyltransferase | L-Glutamate + N-Acetylornithine <=> Ornithine + N-Acetyl-L-glutamate | cytosol | 2.3.1.35 | lic:LIC_13271 | -
Carbamoyl-phosphate:L-ornithine carbamoyltransferase | Ornithine + Carbamoylphosphate => Citrulline + Phosphate + H+ | cytosol | 2.1.3.3 | rgn:RGna_12855 or lil:LA_2840 | -
Ornithine Decarboxylase | Ornithine + H+ => CO2 + Putrescine | cytosol | 4.1.1.17 | nsh:GXM_10276 | -
Acetyl-Coa:Putrescine N-Acetyltransferase | Acetyl-CoA + Putrescine => N-Acetylputrescine + CoA + H+ | cytosol | 2.3.1.57 | kol:Kole_1186 | -
N-Acetylputrescine:oxygen | N-Acetylputrescine + H2O + O2 => NH3 + H2O2 + N4-Acetylaminobutanal | cytosol | 1.4.3.4 | grs:C7S20_17155 or cthe:Chro_2389 | -
N4-Acetylaminobutanal:NAD+ oxidoreductase | N4-Acetylaminobutanal + H2O + NAD <=> 4-Acetamidobutanoate + NADH + 2 H+ | cytosol | 1.2.1.3 | sld:T261_0279 or lil:LA_0869 | -
ATP-L-glutamate 5-phosphotransferase | ATP + L-Glutamate <=> L-Glutamyl 5-phosphate + ADP | cytosol | 2.7.2.11 | lil:LA_0853 | -
Glutamate-5-Semialdehyde Dehydrogenase, Glyoxysome | NADPH + H+ + L-Glutamyl 5-phosphate => L-Glutamate5-semialdehyde + NADP + Phosphate | cytosol | 1.2.1.41 | lis:LIL_12861 | -
L-erythro-4-Hydroxyglutamate:2-oxoglutarate aminotransferase | (2S,4R)-2-amino-4-hydroxypentanedioate + 2-Oxoglutarate <=> (2R)-2-hydroxy-4-oxopentanedioate + L-Glutamate | cytosol | 2.6.1.1, 2.6.1.23 | pab:PAB1523 or lil:LA_2130 or kst:KSMBR1_2855 | -
4-Aminobutyraldehyde:NAD+ oxidoreductase | 4-Aminobutanal + H2O + NADP <=> GABA + NADPH + 2 H+ | cytosol | 1.2.1.3 | sld:T261_0279 or lil:LA_0869 | -
1-pyrroline dehydrogenase | H2O + NAD + 4-Aminobutanal <=> NADH + 2 H+ + GABA | cytosol | 1.2.1.-, 1.2.1.19, 1.2.1.3 | sld:T261_0279 or lil:LA_0869 | -
1-pyrroline-5-carboxylate reductase | L-Proline + NADP <=> 1-Pyrroline-5-carboxylate + NADPH + 2 H+ | cytosol | 1.5.1.2 | aka:TKWG_11425 or lil:LA_1481 | -
1-pyrroline-5-carboxylate reductase | NAD + L-Proline <=> NADH + 2 H+ + 1-Pyrroline-5-carboxylate | cytosol | 1.5.1.2 | aka:TKWG_11425 or lil:LA_1481 | -
HPROa | trans-4-Hydroxy-L-proline + NAD <=> 3-Hydroxy-L-1-pyrroline-5-carboxylate + NADH + 2 H+ | cytosol | 1.5.1.2 | aka:TKWG_11425 or lil:LA_1481 | -
L-hydroxyproline dehydrogenase (NADP) | NADP + trans-4-Hydroxy-L-proline <=> NADPH + 2 H+ + 3-Hydroxy-L-1-pyrroline-5-carboxylate | cytosol | 1.5.1.2 | aka:TKWG_11425 or lil:LA_1481 | -
Creatinine iminohydrolase | Creatinine + H2O + H+ <=> N-Methylhydantoin + NH3 | cytosol | 3.5.4.1, 3.5.4.21 | lil:LA_4330 | -

Genes: fbt:D770_25305, lagg:B0E33_10030, lil:LA_1333, lil:LA_2153, cga:Celgi_2410, hco:LOKO_00535, lic:LIC_13271, lil:LB_114, lic:LIC_11308, sld:T261_0279, lil:LA_0869, aka:TKWG_11425, lil:LA_1481, lil:LA_2178, grs:C7S20_17155, cthe:Chro_2389, lil:LA_4330, lil:LA_0853, rgn:RGna_12855, lil:LA_2840, pab:PAB1523, lil:LA_2130, kst:KSMBR1_2855, kol:Kole_1186, nsh:GXM_10276, lis:LIL_12861

Subsystem: Arginine and proline metabolism